Inositol phosphate metabolism in Alicyclobacillus acidocaldarius (strain Tc-4-1)
Subsystem of Path2Models BMID000000140849, a genome-scale metabolic model of Alicyclobacillus acidocaldarius (strain Tc-4-1). It holds 8 reactions and 7 genes.
The model assigns no subsystems; reactions are grouped by the KEGG pathway of their KEGG reaction, so a group may be only a fragment of its pathway. Arrows are two-way because the pipeline did not curate directions.

1. D-glyceraldehyde-3-phosphate aldose-ketose-isomerase, EC 5.3.1.1
   glycerone phosphate <=> D-glyceraldehyde 3-phosphate  (intracellular)
   Genes: TC41_0714
   KEGG R01015

2. 1D-myo-Inositol 3-phosphate phosphohydrolase, EC 3.1.3.25
   H2O + 1D-myo-inositol 3-phosphate(2-) <=> myo-inositol + phosphate  (intracellular)
   Genes: TC41_1009 or TC41_2569
   KEGG R01187

3. 1D-myo-Inositol 4-phosphate phosphohydrolase, EC 3.1.3.25
   H2O + 1D-myo-inositol 4-phosphate(2-) <=> myo-inositol + phosphate  (intracellular)
   Genes: TC41_1009 or TC41_2569
   KEGG R01186

4. 1D-myo-Inositol 1-phosphate phosphohydrolase, EC 3.1.3.25
   H2O + 1D-myo-inositol 1-phosphate(2-) <=> myo-inositol + phosphate  (intracellular)
   Genes: TC41_1009 or TC41_2569
   KEGG R01185

5. 1-Phosphatidyl-D-myo-inositol inositolphosphohydrolase, EC 3.1.4.3, 4.6.1.13
   H2O + a 1-phosphatidyl-1D-myo-inositol <=> 1,2-diacyl-sn-glycerol + 1D-myo-inositol 1-phosphate(2-)  (intracellular)
   Genes: TC41_1922
   KEGG R03332

6. 5-Deoxy-glucuranate isomerase, EC 5.3.1.-, 5.3.1.n1
   5-dehydro-2-deoxy-D-gluconate <=> 5-deoxy-D-glucuronate  (intracellular)
   Genes: TC41_1469
   KEGG R08503

7. 3-Oxopropanoate:NAD+ oxidoreductase (decarboxylating, CoA-acetylating), EC 1.2.1.-, 1.2.1.18, 1.2.1.27
   CoA + 3-oxopropanoate + NAD(+) <=> NADH(2-) + CO(2) + acetyl-CoA(4-)  (intracellular)
   Genes: TC41_0572 or TC41_1393
   KEGG R00705

8. 3-Oxopropanoate:NADP+ oxidoreductase (decarboxylating, CoA-acetylating), EC 1.2.1.-, 1.2.1.18
   CO(2) + acetyl-CoA(4-) + NADPH <=> CoA + 3-oxopropanoate + NADP(+)  (intracellular)
   Genes: TC41_0572 or TC41_1393
   KEGG R00706

Genes: TC41_0714, TC41_0572, TC41_1393, TC41_1009, TC41_2569, TC41_1922, TC41_1469